One subsystem of Medicago_truncatula_SEED_model (dengxiao01/model_contorl), a genome-scale metabolic model of Medicago truncatula: 59 reactions and 36 genes.
The model file names no subsystems; reactions are grouped by the subsystem or pathway that their identifiers have in BiGG, VMH, KEGG or MetaCyc, so a group may be only a fragment of its pathway.

reaction | equation | compartment | EC | gene rule | PMID
UDP phosphohydrolase | H2O + UDP => Phosphate + 2 H+ + UMP | cytosol_0 | 3.6.1.5, 3.6.1.6 | Medtr7g085090.1 or Medtr6g033000.1 | -
ATP UMP phosphotransferase | ATP + H+ + UMP <=> ADP + UDP | cytosol_0 | 2.7.4.14, 2.7.4.22, 2.7.4.4 | Medtr8g009520.1 | -
Uridine 5'-monophosphate phosphohydrolase | H2O + UMP <=> Phosphate + Uridine | cytosol_0 | 3.1.3.5 | Medtr2g099720.1 or Medtr1g090380.1 | -
Uridine ribohydrolase | H2O + Uridine <=> Uracil + beta-D-Ribofuranose | cytosol_0 | 3.2.2.3 | Medtr7g104270.1 | -
UDP phosphohydrolase g0 | H2O + UDP => Phosphate + 2 H+ + UMP | Golgi_0 | 3.6.1.5, 3.6.1.6 | Medtr7g085090.1 or Medtr6g033000.1 | -
ATP UDP phosphotransferase | ATP + UDP <=> ADP + UTP | cytosol_0 | 2.7.4.6 | Medtr8g099455.3 or Medtr4g104030.1 or Medtr8g007235.1 or Medtr8g099450.1 | -
UTP phosphohydrolase | H2O + UTP => Phosphate + UDP + H+ | cytosol_0 | 3.6.1.15, 3.6.1.39, 3.6.1.5 | Medtr7g085090.1 or Medtr6g033000.1 | -
UTP L glutamine amido ligase ADP forming | H2O + ATP + L-Glutamine + UTP => ADP + Phosphate + L-Glutamate + CTP + 2 H+ | cytosol_0 | 6.3.4.2 | Medtr8g070540.1 or Medtr8g446910.1 or Medtr2g062770.1 | -
CTP phosphohydrolase | H2O + CTP => Phosphate + H+ + CDP | cytosol_0 | 3.6.1.15, 3.6.1.5 | Medtr7g085090.1 or Medtr6g033000.1 | -
ATP:CMP phosphotransferase | ATP + CMP + H+ <=> ADP + CDP | cytosol_0 | 2.7.4.14, 2.7.4.25 | Medtr8g009520.1 | -
CDP phosphohydrolase | H2O + CDP => Phosphate + CMP + 2 H+ | cytosol_0 | 3.6.1.5, 3.6.1.6 | Medtr7g085090.1 or Medtr6g033000.1 | -
ATP CDP phosphotransferase | ATP + CDP <=> ADP + CTP | cytosol_0 | 2.7.4.6 | Medtr8g099455.3 or Medtr4g104030.1 or Medtr8g007235.1 or Medtr8g099450.1 | -
ATP UDP phosphotransferase d0 | ATP + UDP <=> ADP + UTP | stroma_0 | 2.7.4.6 | Medtr8g099455.3 or Medtr4g104030.1 or Medtr8g007235.1 or Medtr8g099450.1 | -
ATP UDP phosphotransferase m0 | ATP + UDP <=> ADP + UTP | mitochondria_0 | 2.7.4.6 | Medtr8g099455.3 or Medtr4g104030.1 or Medtr8g007235.1 or Medtr8g099450.1 | -
ATP UDP phosphotransferase n0 | ATP + UDP <=> ADP + UTP | nucleus_0 | 2.7.4.6 | Medtr8g099455.3 or Medtr4g104030.1 or Medtr8g007235.1 or Medtr8g099450.1 | -
ATP UDP phosphotransferase x0 | ATP + UDP <=> ADP + UTP | peroxisome_0 | 2.7.4.6 | Medtr8g099455.3 or Medtr4g104030.1 or Medtr8g007235.1 or Medtr8g099450.1 | -
UTP phosphohydrolase g0 | H2O + UTP => Phosphate + UDP + H+ | Golgi_0 | 3.6.1.15, 3.6.1.39, 3.6.1.5 | Medtr7g085090.1 or Medtr6g033000.1 | -
Cytidine-5'-monophosphate phosphohydrolase | H2O + CMP <=> Phosphate + Cytidine | cytosol_0 | 3.1.3.5, 3.1.3.91 | Medtr2g099720.1 or Medtr1g090380.1 | -
CTP phosphohydrolase g0 | H2O + CTP => Phosphate + H+ + CDP | Golgi_0 | 3.6.1.15, 3.6.1.5 | Medtr7g085090.1 or Medtr6g033000.1 | -
CDP phosphohydrolase g0 | H2O + CDP => Phosphate + CMP + 2 H+ | Golgi_0 | 3.6.1.5, 3.6.1.6 | Medtr7g085090.1 or Medtr6g033000.1 | -
ATP CDP phosphotransferase d0 | ATP + CDP <=> ADP + CTP | stroma_0 | 2.7.4.6 | Medtr8g099455.3 or Medtr4g104030.1 or Medtr8g007235.1 or Medtr8g099450.1 | -
ATP CDP phosphotransferase m0 | ATP + CDP <=> ADP + CTP | mitochondria_0 | 2.7.4.6 | Medtr8g099455.3 or Medtr4g104030.1 or Medtr8g007235.1 or Medtr8g099450.1 | -
ATP CDP phosphotransferase n0 | ATP + CDP <=> ADP + CTP | nucleus_0 | 2.7.4.6 | Medtr8g099455.3 or Medtr4g104030.1 or Medtr8g007235.1 or Medtr8g099450.1 | -
ATP CDP phosphotransferase x0 | ATP + CDP <=> ADP + CTP | peroxisome_0 | 2.7.4.6 | Medtr8g099455.3 or Medtr4g104030.1 or Medtr8g007235.1 or Medtr8g099450.1 | -
hydrogen carbonate L glutamine amido ligase ADP forming carbamate phosphorylating d0 | H2O + 2 ATP + L-Glutamine + H2CO3 => 2 ADP + Phosphate + L-Glutamate + 2 H+ + Carbamoylphosphate | stroma_0 | 6.3.5.5 | Medtr2g093280.1 or (Medtr3g095490.1 or Medtr4g103830.1) | -
Carbamoyl-phosphate:L-aspartate carbamoyltransferase | L-Aspartate + Carbamoylphosphate <=> Phosphate + H+ + N-Carbamoyl-L-aspartate | stroma_0 | 2.1.3.2 | Medtr5g093570.1 or Medtr4g096900.2 | -
(S)-Dihydroorotate amidohydrolase | H2O + S-Dihydroorotate <=> H+ + N-Carbamoyl-L-aspartate | stroma_0 | 3.5.2.3 | Medtr4g078370.2 | -
5,6-Dihydrouracil:NADP+ oxidoreductase | NADP + Hydrouracil <=> NADPH + H+ + Uracil | stroma_0 | 1.3.1.2 | Medtr6g071210.1 | -
UMP diphosphate phospho alpha D ribosyltransferase d0 | Uracil + PRPP => PPi + H+ + UMP | stroma_0 | 2.4.2.9 | Medtr4g020090.1 | -
dCMP aminohydrolase | H2O + H+ + dCMP => NH3 + dUMP | cytosol_0 | 3.5.4.12 | Medtr4g057655.1 or Medtr4g103300.1 or Medtr4g071665.1 | -
5,10-Methylenetetrahydrofolate:dUMP C-methyltransferase | 5-10-Methylenetetrahydrofolate + dUMP => dTMP + Dihydrofolate | cytosol_0 | 2.1.1.45 | Medtr4g070670.1 or Medtr6g015630.3 or Medtr3g117080.1 | -
ATP:dTMP phosphotransferase | ATP + H+ + dTMP <=> ADP + dTDP | cytosol_0 | 2.7.4.12, 2.7.4.13, 2.7.4.9 | Medtr0274s0020.1 | -
dTDP phosphohydrolase | H2O + dTDP => Phosphate + 2 H+ + dTMP | cytosol_0 | 3.6.1.5, 3.6.1.6 | Medtr7g085090.1 or Medtr6g033000.1 | -
ATP dTDP phosphotransferase | ATP + dTDP <=> ADP + TTP | cytosol_0 | 2.7.4.6 | Medtr8g099455.3 or Medtr4g104030.1 or Medtr8g007235.1 or Medtr8g099450.1 | -
dTTP nucleotidohydrolase | H2O + TTP => Phosphate + H+ + dTDP | cytosol_0 | 3.6.1.15, 3.6.1.39, 3.6.1.5 | Medtr7g085090.1 or Medtr6g033000.1 | -
Orotidine 5 phosphate diphosphate phospho alpha D ribosyl transferase | PRPP + Orotate => PPi + H+ + Orotidylic acid | cytosol_0 | 2.4.2.10 | Medtr8g038390.1 or Medtr3g017580.2 or Medtr1g025060.1 | -
orotidine 5 phosphate carboxy lyase UMP forming | H+ + Orotidylic acid => CO2 + UMP | cytosol_0 | 4.1.1.23 | Medtr8g038390.1 or Medtr3g017580.2 or Medtr1g025060.1 | -
(S)-Dihydroorotate amidohydrolase | H2O + S-Dihydroorotate <=> H+ + N-Carbamoyl-L-aspartate | cytosol_0 | 3.5.2.3 | Medtr4g078370.2 | -
ATP dTDP phosphotransferase d0 | ATP + dTDP <=> ADP + TTP | stroma_0 | 2.7.4.6 | Medtr8g099455.3 or Medtr4g104030.1 or Medtr8g007235.1 or Medtr8g099450.1 | -
ATP dTDP phosphotransferase n0 | ATP + dTDP <=> ADP + TTP | nucleus_0 | 2.7.4.6 | Medtr8g099455.3 or Medtr4g104030.1 or Medtr8g007235.1 or Medtr8g099450.1 | -
ATP dTDP phosphotransferase x0 | ATP + dTDP <=> ADP + TTP | peroxisome_0 | 2.7.4.6 | Medtr8g099455.3 or Medtr4g104030.1 or Medtr8g007235.1 or Medtr8g099450.1 | -
ATP:dTMP phosphotransferase | ATP + H+ + dTMP <=> ADP + dTDP | mitochondria_0 | 2.7.4.12, 2.7.4.13, 2.7.4.9 | Medtr0274s0020.1 | -
ATP dTDP phosphotransferase m0 | ATP + dTDP <=> ADP + TTP | mitochondria_0 | 2.7.4.6 | Medtr8g099455.3 or Medtr4g104030.1 or Medtr8g007235.1 or Medtr8g099450.1 | -
dTTP nucleotidohydrolase | H2O + TTP => Phosphate + H+ + dTDP | Golgi_0 | 3.6.1.15, 3.6.1.39, 3.6.1.5 | Medtr7g085090.1 or Medtr6g033000.1 | -
dTDP phosphohydrolase g0 | H2O + dTDP => Phosphate + 2 H+ + dTMP | Golgi_0 | 3.6.1.5, 3.6.1.6 | Medtr7g085090.1 or Medtr6g033000.1 | -
5,6-Dihydrouracil amidohydrolase | H2O + Hydrouracil => H+ + 3-Ureidopropanoate | cytosol_0 | 3.5.2.2 | Medtr5g089200.1 or Medtr5g089280.1 | -
N-Carbamoyl-beta-alanine amidohydrolase | H2O + 2 H+ + 3-Ureidopropanoate => CO2 + NH3 + beta-Alanine | cytosol_0 | 3.5.1.6 | Medtr4g093580.1 or Medtr4g093570.1 | -
5,6-Dihydrouracil amidohydrolase | H2O + Hydrouracil => H+ + 3-Ureidopropanoate | endoplasmic_Reticulum_0 | 3.5.2.2 | Medtr5g089200.1 or Medtr5g089280.1 | -
ATP dCDP phosphotransferase | ATP + dCDP <=> ADP + dCTP | cytosol_0 | 2.7.4.6 | Medtr8g099455.3 or Medtr4g104030.1 or Medtr8g007235.1 or Medtr8g099450.1 | -
ATP dCDP phosphotransferase d0 | ATP + dCDP <=> ADP + dCTP | stroma_0 | 2.7.4.6 | Medtr8g099455.3 or Medtr4g104030.1 or Medtr8g007235.1 or Medtr8g099450.1 | -
ATP dCDP phosphotransferase m0 | ATP + dCDP <=> ADP + dCTP | mitochondria_0 | 2.7.4.6 | Medtr8g099455.3 or Medtr4g104030.1 or Medtr8g007235.1 or Medtr8g099450.1 | -
ATP dCDP phosphotransferase n0 | ATP + dCDP <=> ADP + dCTP | nucleus_0 | 2.7.4.6 | Medtr8g099455.3 or Medtr4g104030.1 or Medtr8g007235.1 or Medtr8g099450.1 | -
ATP dCDP phosphotransferase x0 | ATP + dCDP <=> ADP + dCTP | peroxisome_0 | 2.7.4.6 | Medtr8g099455.3 or Medtr4g104030.1 or Medtr8g007235.1 or Medtr8g099450.1 | -
ATP dUDP phosphotransferase | ATP + dUDP <=> ADP + dUTP | cytosol_0 | 2.7.4.6 | Medtr8g099455.3 or Medtr4g104030.1 or Medtr8g007235.1 or Medtr8g099450.1 | -
dUTP nucleotidohydrolase | H2O + dUTP => PPi + 2 H+ + dUMP | cytosol_0 | 3.6.1.19, 3.6.1.23 | Medtr3g063110.1 | -
ATP dUDP phosphotransferase d0 | ATP + dUDP <=> ADP + dUTP | stroma_0 | 2.7.4.6 | Medtr8g099455.3 or Medtr4g104030.1 or Medtr8g007235.1 or Medtr8g099450.1 | -
ATP dUDP phosphotransferase m0 | ATP + dUDP <=> ADP + dUTP | mitochondria_0 | 2.7.4.6 | Medtr8g099455.3 or Medtr4g104030.1 or Medtr8g007235.1 or Medtr8g099450.1 | -
ATP dUDP phosphotransferase n0 | ATP + dUDP <=> ADP + dUTP | nucleus_0 | 2.7.4.6 | Medtr8g099455.3 or Medtr4g104030.1 or Medtr8g007235.1 or Medtr8g099450.1 | -
ATP dUDP phosphotransferase x0 | ATP + dUDP <=> ADP + dUTP | peroxisome_0 | 2.7.4.6 | Medtr8g099455.3 or Medtr4g104030.1 or Medtr8g007235.1 or Medtr8g099450.1 | -

Genes: Medtr7g085090.1, Medtr6g033000.1, Medtr8g099455.3, Medtr4g104030.1, Medtr8g007235.1, Medtr8g099450.1, Medtr8g009520.1, Medtr2g099720.1, Medtr1g090380.1, Medtr8g070540.1, Medtr8g446910.1, Medtr2g062770.1, Medtr2g093280.1, Medtr3g095490.1, Medtr4g103830.1, Medtr4g093580.1, Medtr4g093570.1, Medtr8g038390.1, Medtr3g017580.2, Medtr1g025060.1, Medtr4g020090.1, Medtr6g071210.1, Medtr5g093570.1, Medtr4g096900.2, Medtr4g057655.1, Medtr4g103300.1, Medtr4g071665.1, Medtr4g078370.2, Medtr0274s0020.1, Medtr3g063110.1, Medtr4g070670.1, Medtr6g015630.3, Medtr3g117080.1, Medtr5g089200.1, Medtr5g089280.1, Medtr7g104270.1

Subsystem: Pyrimidine metabolism